C_beijerinckii_791 (DriesClose/Validation-PaRMMoSaHN): palmitate biosynthesis I (type I fatty acid synthase)
Organism: an organism or community that the file does not name
40 reactions and 14 genes.

- H+ + NADH + But-2-enoyl-[acyl-carrier protein] -> NAD + Butyryl-ACP in the cytosol. Butyryl-[acyl-carrier protein]:malonyl-CoA C-acyltransferase(decarboxylating, oxoacyl- and enoyl-reducing) (EC 1.3.1.9), encoded by HFBJIN_10850 or HFBJIN_10905.
- H+ + Butyryl-ACP + Malonyl-acyl-carrierprotein- -> CO2 + 3-Oxohexanoyl-[acp] + ACP in the cytosol. butyryl-[acyl-carrier protein]:malonyl-[acyl-carrier-protein] C-acyltransferase (decarboxylating) (EC 2.3.1.179, 2.3.1.41), encoded by HFBJIN_05810 or HFBJIN_05830 or HFBJIN_10905 or HFBJIN_20365.
- NADP + D-3-Hydroxyhexanoyl-[acp] <-> H+ + NADPH + 3-Oxohexanoyl-[acp] in the cytosol. (3R)-3-Hydroxyhexanoyl-[acyl-carrier-protein]:NADP+ oxidoreductase (EC 2.3.1.86), encoded by HFBJIN_10905 or HFBJIN_12485 or HFBJIN_17465 or HFBJIN_19930.
- Acetyl-CoA + ACP <-> CoA + Acetyl-ACP in the cytosol. acetyl-CoA:[acyl-carrier-protein] S-acetyltransferase (EC 2.3.1.180), encoded by HFBJIN_05810 or HFBJIN_10905.
- H+ + Malonyl-acyl-carrierprotein- + Acetyl-ACP -> CO2 + Acetoacetyl-ACP + ACP in the cytosol. Acyl-[acyl-carrier-protein]:malonyl-[acyl-carrier-protein] C-acyltransferase (decarboxylating) (EC 2.3.1.179, 2.3.1.41), encoded by HFBJIN_05810 or HFBJIN_05830 or HFBJIN_10905 or HFBJIN_20365.
- NADP + (R)-3-Hydroxybutanoyl-[acyl-carrier protein] <-> H+ + NADPH + Acetoacetyl-ACP in the cytosol. (3R)-3-Hydroxybutanoyl-[acyl-carrier protein]:NADP+ oxidoreductase (EC 2.3.1.86), encoded by HFBJIN_10905 or HFBJIN_12485 or HFBJIN_17465 or HFBJIN_19930.
- Malonyl-CoA + ACP -> CoA + Malonyl-acyl-carrierprotein- in the cytosol. Malonyl-CoA:[acyl-carrier-protein] S-malonyltransferase (EC 2.3.1.86), encoded by HFBJIN_05820 or HFBJIN_10905.
- H+ + Octanoyl-ACP + Malonyl-acyl-carrierprotein- -> CO2 + 3-oxodecanoyl-acp + ACP in the cytosol. Octanoyl-[acyl-carrier protein]:malonyl-[acyl-carrier-protein] C-acyltransferase (decarboxylating) (EC 2.3.1.179, 2.3.1.41), encoded by HFBJIN_05810 or HFBJIN_05830 or HFBJIN_10905 or HFBJIN_20365.
- H+ + NADPH + 3-oxodecanoyl-acp -> NADP + (R)-3-Hydroxydecanoyl-[acyl-carrier protein] in the cytosol. (3R)-3-Hydroxydecanoyl-[acyl-carrier-protein]:NADP+ oxidoreductase (EC 2.3.1.86), encoded by HFBJIN_10905 or HFBJIN_12485 or HFBJIN_17465 or HFBJIN_19930.
- (R)-3-Hydroxydecanoyl-[acyl-carrier protein] <-> H2O + (2E)-Decenoyl-[acp] in the cytosol. (3R)-3-Hydroxybutanoyl-[acyl-carrier-protein] hydro-lyase (EC 2.3.1.86), encoded by HFBJIN_05840 or HFBJIN_10905.
- H+ + NADH + (2E)-Decenoyl-[acp] -> NAD + Decanoyl-ACP in the cytosol. Decanoyl-[acyl-carrier protein]:malonyl-CoA C-acyltransferase(decarboxylating, oxoacyl- and enoyl-reducing) (EC 1.3.1.9), encoded by HFBJIN_10850 or HFBJIN_10905.
- H+ + Decanoyl-ACP + Malonyl-acyl-carrierprotein- -> CO2 + 3-oxododecanoyl-acp + ACP in the cytosol. Decanoyl-[acyl-carrier protein]:malonyl-[acyl-carrier-protein] C-acyltransferase (decarboxylating) (EC 2.3.1.179, 2.3.1.41), encoded by HFBJIN_05810 or HFBJIN_05830 or HFBJIN_10905 or HFBJIN_20365.
- NADP + D-3-Hydroxydodecanoyl-[acp] <-> H+ + NADPH + 3-oxododecanoyl-acp in the cytosol. (3R)-3-Hydroxydodecanoyl-[acyl-carrier-protein]:NADP+ oxidoreductase (EC 2.3.1.86), encoded by HFBJIN_10905 or HFBJIN_12485 or HFBJIN_17465 or HFBJIN_19930.
- H2O + Decanoyl-ACP -> H+ + ACP + Decanoate in the cytosol. fatty-acyl-ACP hydrolase (EC 3.1.2.14), no gene assigned.
- H+ + NADPH + (2E)-Decenoyl-[acp] -> NADP + Decanoyl-ACP in the cytosol. Decanoyl-[acyl-carrier protein]:malonyl-CoA C-acyltransferase(decarboxylating, oxoacyl- and enoyl-reducing and thioester-hydrolysing) (EC 2.3.1.86, 2.3.1.85), encoded by HFBJIN_05825 or HFBJIN_10905 or HFBJIN_19930.
- H+ + Myristoyl-ACP + Malonyl-acyl-carrierprotein- -> CO2 + 3-oxohexadecanoyl-acp + ACP in the cytosol. Tetradecanoyl-[acyl-carrier protein]:malonyl-[acyl-carrier-protein] C-acyltransferase (decarboxylating) (EC 2.3.1.179, 2.3.1.41), encoded by HFBJIN_05810 or HFBJIN_05830 or HFBJIN_10905 or HFBJIN_20365.
- NADP + R-3-hydroxypalmitoyl-acyl-carrierprotein- <-> H+ + NADPH + 3-oxohexadecanoyl-acp in the cytosol. (3R)-3-Hydroxypalmitoyl-[acyl-carrier-protein]:NADP+ oxidoreductase (EC 2.3.1.86), encoded by HFBJIN_10905 or HFBJIN_12485 or HFBJIN_17465 or HFBJIN_19930.
- H+ + Dodecanoyl-ACP + Malonyl-acyl-carrierprotein- -> CO2 + 3-oxotetradecanoyl-acp + ACP in the cytosol. dodecanoyl-[acyl-carrier-protein]:malonyl-[acyl-carrier-protein] C-acyltransferase (decarboxylating) (EC 2.3.1.179, 2.3.1.41), encoded by HFBJIN_05810 or HFBJIN_05830 or HFBJIN_10905 or HFBJIN_20365.
- NADP + HMA <-> H+ + NADPH + 3-oxotetradecanoyl-acp in the cytosol. (3R)-3-Hydroxytetradecanoyl-[acyl-carrier-protein]:NADP+ oxidoreductase (EC 2.3.1.86), encoded by HFBJIN_10905 or HFBJIN_12485 or HFBJIN_17465 or HFBJIN_19930.
- H+ + Hexanoyl-ACP + Malonyl-acyl-carrierprotein- -> CO2 + 3-oxooctanoyl-acp + ACP in the cytosol. hexanoyl-[acyl-carrier protein]:malonyl-[acyl-carrier-protein] C-acyltransferase (decarboxylating) (EC 2.3.1.179, 2.3.1.41), encoded by HFBJIN_05810 or HFBJIN_05830 or HFBJIN_10905 or HFBJIN_20365.
- NADP + (R)-3-Hydroxyoctanoyl-[acyl-carrier protein] <-> H+ + NADPH + 3-oxooctanoyl-acp in the cytosol. (3R)-3-Hydroxyoctanoyl-[acyl-carrier-protein]:NADP+ oxidoreductase (EC 2.3.1.86), encoded by HFBJIN_10905 or HFBJIN_12485 or HFBJIN_17465 or HFBJIN_19930.
- H+ + NADH + (2E)-Dodecenoyl-[acp] -> NAD + Dodecanoyl-ACP in the cytosol. Dodecanoyl-[acyl-carrier protein]:malonyl-CoA C-acyltransferase(decarboxylating, oxoacyl- and enoyl-reducing) (EC 1.3.1.9), encoded by HFBJIN_10850 or HFBJIN_10905.
- H2O + Dodecanoyl-ACP -> H+ + ACP + ddca in the cytosol. Dodecanoyl-[acyl-carrier-protein] hydrolase (EC 3.1.2.21), encoded by HFBJIN_03300 or HFBJIN_07820 or HFBJIN_24465.
- D-3-Hydroxyhexanoyl-[acp] <-> H2O + (2E)-Hexenoyl-[acp] in the cytosol. (3R)-3-Hydroxybutanoyl-[acyl-carrier-protein] hydro-lyase (EC 2.3.1.86), encoded by HFBJIN_05840 or HFBJIN_10905.
- H+ + NADH + (2E)-Hexenoyl-[acp] -> NAD + Hexanoyl-ACP in the cytosol. Hexanoyl-[acyl-carrier protein]:malonyl-CoA C-acyltransferase(decarboxylating, oxoacyl- and enoyl-reducing) (EC 1.3.1.9), encoded by HFBJIN_10850 or HFBJIN_10905.
- H+ + NADPH + (2E)-Hexenoyl-[acp] -> NADP + Hexanoyl-ACP in the cytosol. Hexanoyl-[acyl-carrier protein]:oxoacyl- and enoyl-reducing and thioester-hydrolysing) (EC 2.3.1.86, 2.3.1.85), encoded by HFBJIN_05825 or HFBJIN_10905 or HFBJIN_19930.
- R-3-hydroxypalmitoyl-acyl-carrierprotein- <-> H2O + (2E)-Hexadecenoyl-[acp] in the cytosol. (3R)-3-Hydroxypalmitoyl-[acyl-carrier-protein] hydro-lyase (EC 2.3.1.86), encoded by HFBJIN_05840 or HFBJIN_10905.
- H+ + NADH + (2E)-Hexadecenoyl-[acp] -> NAD + hexadecanoyl-acp in the cytosol. Hexadecanoyl-[acyl-carrier protein]:malonyl-CoA C-acyltransferase(decarboxylating, oxoacyl- and enoyl-reducing) (EC 1.3.1.9), encoded by HFBJIN_10850 or HFBJIN_10905.
- H+ + NADPH + (2E)-Hexadecenoyl-[acp] -> NADP + hexadecanoyl-acp in the cytosol. Hexadecanoyl-[acyl-carrier protein:malonyl-CoA C-acyltransferase(decarboxylating, oxoacyl- and enoyl-reducing and thioester-hydrolysing) (EC 2.3.1.86, 2.3.1.85), encoded by HFBJIN_05825 or HFBJIN_10905 or HFBJIN_19930.
- (R)-3-Hydroxyoctanoyl-[acyl-carrier protein] -> H2O + (2E)-Octenoyl-[acp] in the cytosol. (3R)-3-Hydroxybutanoyl-[acyl-carrier-protein] hydro-lyase (EC 2.3.1.86), encoded by HFBJIN_05840 or HFBJIN_10905.
- H+ + NADH + (2E)-Octenoyl-[acp] -> NAD + Octanoyl-ACP in the cytosol. Octanoyl-[acyl-carrier protein]:malonyl-CoA C-acyltransferase(decarboxylating, oxoacyl- and enoyl-reducing) (EC 1.3.1.9), encoded by HFBJIN_10850 or HFBJIN_10905.
- H2O + Octanoyl-ACP -> H+ + ACP + octanoate in the cytosol. fatty-acyl-ACP hydrolase (EC 3.1.2.14), no gene assigned.
- H+ + NADPH + (2E)-Octenoyl-[acp] -> NADP + Octanoyl-ACP in the cytosol. Octanoyl-[acyl-carrier protein]:malonyl-CoA C-acyltransferase(decarboxylating, oxoacyl- and enoyl-reducing and thioester-hydrolysing) (EC 2.3.1.86, 2.3.1.85), encoded by HFBJIN_05825 or HFBJIN_10905 or HFBJIN_19930.
- HMA <-> H2O + (2E)-Tetradecenoyl-[acp] in the cytosol. (3R)-3-Hydroxypalmitoyl-[acyl-carrier-protein] hydro-lyase (EC 2.3.1.86), encoded by HFBJIN_05840 or HFBJIN_10905.
- H+ + NADH + (2E)-Tetradecenoyl-[acp] -> NAD + Myristoyl-ACP in the cytosol. Tetradecanoyl-[acyl-carrier protein]:malonyl-CoA C-acyltransferase(decarboxylating, oxoacyl- and enoyl-reducing) (EC 1.3.1.9), encoded by HFBJIN_10850 or HFBJIN_10905.
- H2O + Myristoyl-ACP -> H+ + ACP + Myristic acid in the cytosol. fatty-acyl-ACP hydrolase (EC 3.1.2.14), no gene assigned.
- H+ + NADPH + (2E)-Tetradecenoyl-[acp] -> NADP + Myristoyl-ACP in the cytosol. Tetradecanoyl-[acyl-carrier protein]:malonyl-CoA C-acyltransferase(decarboxylating, oxoacyl- and enoyl-reducing and thioester-hydrolysing) (EC 2.3.1.86, 2.3.1.85), encoded by HFBJIN_05825 or HFBJIN_10905 or HFBJIN_19930.
- H+ + NADPH + (2E)-Dodecenoyl-[acp] -> NADP + Dodecanoyl-ACP in the cytosol. Dodecanoyl-[acyl-carrier protein]: malonyl-CoA C-acyltransferase(decarboxylating, oxoacyl- and enoyl-reducing and thioester-hydrolysing) (EC 2.3.1.86, 2.3.1.85), encoded by HFBJIN_05825 or HFBJIN_10905 or HFBJIN_19930.
- H2O + Octadecanoyl-ACP -> H+ + ACP + ocdca in the cytosol. fatty-acyl-ACP hydrolase (EC 3.1.2.14), no gene assigned.
- H2O + Stearoyl-[acyl-carrier protein] -> H+ + ACP + ocdca in the cytosol. RXN-9548 (EC 3.1.2.14), no gene assigned.

Genes: HFBJIN_10850, HFBJIN_10905, HFBJIN_05840, HFBJIN_12485, HFBJIN_17465, HFBJIN_19930, HFBJIN_05810, HFBJIN_05830, HFBJIN_20365, HFBJIN_05825, HFBJIN_05820, HFBJIN_03300, HFBJIN_07820, HFBJIN_24465